One subsystem of Generic genome-scale metabolic model of Homo sapiens (WalhoutLab/eFPA), a genome-scale metabolic model of Homo sapiens: 21 reactions and 21 genes.

1. HMR_5130, EC 6.1.1.1
   ATP + tRNA(tyr) + tyrosine => AMP + L-tyrosyl-tRNA(tyr) + PPi  (cytosol)
   Genes: YARS1

2. HMR_5131, EC 6.1.1.7
   alanine + ATP + tRNA(ala) => AMP + L-alanyl-tRNA(ala) + PPi  (cytosol)
   Genes: AARS1

3. HMR_5132, EC 6.1.1.19
   arginine + ATP + tRNA(arg) => AMP + L-arginyl-tRNA(arg) + PPi  (cytosol)
   Genes: RARS1

4. HMR_5133, EC 6.1.1.22
   asparagine + ATP + tRNA(asn) => AMP + L-asparaginyl-tRNA(asn) + PPi  (cytosol)
   Genes: NARS1

5. HMR_5134, EC 6.1.1.12
   aspartate + ATP + tRNA(asp) => AMP + L-aspartyl-tRNA(asp) + PPi  (cytosol)
   Genes: DARS1

6. HMR_5135, EC 6.1.1.16
   ATP + cysteine + tRNA(cys) => AMP + L-cysteinyl-tRNA(cys) + PPi  (cytosol)
   Genes: CARS1

7. HMR_5136, EC 6.1.1.18
   ATP + glutamine + tRNA(gln) => AMP + L-glutaminyl-tRNA(gln) + PPi  (cytosol)
   Genes: QARS1

8. HMR_5137, EC 6.1.1.17
   ATP + glutamate + tRNA(glu) => AMP + L-glutamyl-tRNA(glu) + PPi  (cytosol)
   Genes: EPRS1

9. HMR_5138, EC 6.1.1.14
   ATP + glycine + tRNA(gly) => AMP + glycyl-tRNA(gly) + PPi  (cytosol)
   Genes: GARS1

10. HMR_5139, EC 6.1.1.21
   ATP + histidine + tRNA(his) => AMP + L-histidyl-tRNA(his) + PPi  (cytosol)
   Genes: HARS1

11. HMR_5140, EC 6.1.1.5
   ATP + isoleucine + tRNA(ile) => AMP + L-isoleucyl-tRNA(ile) + PPi  (cytosol)
   Genes: IARS1

12. HMR_5141, EC 6.1.1.4
   ATP + leucine + tRNA(leu) => AMP + L-leucyl-tRNA(leu) + PPi  (cytosol)
   Genes: LARS1

13. HMR_5142, EC 6.1.1.6
   ATP + lysine + tRNA(lys) => AMP + L-lysyl-tRNA(lys) + PPi  (cytosol)
   Genes: KARS1

14. HMR_5143, EC 6.1.1.10
   ATP + methionine + tRNA(met) => AMP + L-methionyl-tRNA(met) + PPi  (cytosol)
   Genes: MARS1

15. HMR_5144, EC 2.1.2.9
   10-formyl-THF + L-methionyl-tRNA(met) => N-formylmethionyl-tRNA + THF  (cytosol)
   Genes: MTFMT

16. HMR_5145, EC 6.1.1.20
   ATP + phenylalanine + tRNA(phe) => AMP + L-phenylalanyl-tRNA(phe) + PPi  (cytosol)
   Genes: FARSB and FARSA

17. HMR_5146, EC 6.1.1.15
   ATP + proline + tRNA(pro) => AMP + L-prolyl-tRNA(pro) + PPi  (cytosol)
   Genes: EPRS1

18. HMR_5147, EC 6.1.1.11
   ATP + serine + tRNA(ser) => AMP + L-seryl-tRNA(ser) + PPi  (cytosol)
   Genes: SARS1

19. HMR_5148, EC 6.1.1.3
   ATP + threonine + tRNA(thr) => AMP + L-threonyl-tRNA(thr) + PPi  (cytosol)
   Genes: TARS1

20. HMR_5149, EC 6.1.1.2
   ATP + tRNA(trp) + tryptophan => AMP + L-tryptophanyl-tRNA(trp) + PPi  (cytosol)
   Genes: WARS1

21. HMR_5150, EC 6.1.1.9
   ATP + tRNA(val) + valine => AMP + L-valyl-tRNA(val) + PPi  (cytosol)
   Genes: VARS1

Genes: YARS1, AARS1, RARS1, NARS1, DARS1, CARS1, QARS1, EPRS1, GARS1, HARS1, IARS1, LARS1, KARS1, MARS1, MTFMT, FARSB, FARSA, SARS1, TARS1, WARS1, VARS1

Subsystem: Aminoacyl-tRNA biosynthesis